L-histidine degradation III in Pseudomonas putida KT2440
Subsystem of RA7 (SystemsBioinformatics/pub-data), a genome-scale metabolic model of Pseudomonas putida KT2440. It holds 4 reactions and 5 genes.

1. 5,10-methenyl-tetrahydropteroyl-[gamma-Glu] 5-hydrolase (decyclizing);methenyl tetrahydrofolate cyclohydrolase;5,10-methenyltetrahydrofolate 5-hydrolase (decyclizing);methenyltetrahydrofolate cyclohydrolase, EC 3.5.4.9
   5-10-METHENYL-THF-GLU-N + H2O <=> FORMYL-THF-GLU-N + H+  (system)
   Genes: PP_1945 or PP_2265

2. histidase, EC 4.3.1.3
   L-histidine => ammonium + urocanate  (system)
   Genes: PP_5032

3. urocanase, EC 4.2.1.49
   urocanate + H2O => 4-imidazolone-5-propanoate  (system)
   Genes: PP_5033

4. imidazolonepropionase;imidazolone-5-propionate hydrolase;imidazole propionase, EC 3.5.2.7
   4-imidazolone-5-propanoate + H2O => N-formimino-L-glutamate  (system)
   Genes: PP_5030
   Evidence: PMID 16990261

Genes: PP_1945, PP_2265, PP_5033, PP_5032, PP_5030